KBase model GCF_000445425.4: Lipopolysaccharide Biosynthesis / Recycling
Organism: Borrelia miyamotoi LB-2001
10 reactions.
The model file names no subsystems; reactions are grouped by the subsystem or pathway that their identifiers have in BiGG, VMH, KEGG or MetaCyc, so a group may be only a fragment of its pathway.

1. LPS heptose kinase I (LPS core synthesis)
   ATP + heptosyl-heptosyl-kdo2-lipidA -> ADP + 4 H+ + phospho-heptosyl-heptosyl-kdo2-lipidA  (cytosol)

2. heptosyltransferase III (LPS core synthesis)
   ADP-L-glycero-D-manno-heptose + phospho-heptosyl-heptosyl-kdo2-lipidA -> ADP + heptosyl-phospho-heptosyl-heptosyl-kdo2-lipidA  (cytosol)

3. LPS heptose kinase II (LPS core synthesis)
   ATP + heptosyl-phospho-heptosyl-heptosyl-kdo2-lipidA -> ADP + H+ + phospho-heptosyl-phospho-heptosyl-heptosyl-kdo2-lipidA  (cytosol)

4. 3-deoxy-D-manno-octulosonic acid transferase III (LPS core biosynthesis)
   CMP-KDO + phospho-heptosyl-phospho-heptosyl-heptosyl-kdo2-lipidA -> CMP + H+ + kdo-phospho-heptosyl-phospho-heptosyl-heptosyl-kdo2-lipidA  (cytosol)

5. rhamnosyltransferase I (LPS core biosynthesis)
   4 H+ + dTDP-rhamnose + kdo-phospho-heptosyl-phospho-heptosyl-heptosyl-kdo2-lipidA -> dTDP + inner core oligosaccharide lipid A  (cytosol)

6. glucosyltransferase I (LPS core synthesis)
   UDP-glucose + inner core oligosaccharide lipid A -> UDP + 4 H+ + glucosyl-inner core oligosaccharide lipid A  (cytosol)

7. galactosyltransferase I (LPS core synthesis)
   UDP-glucose + glucosyl-inner core oligosaccharide lipid A -> UDP + galactosyl-glucosyl-inner core oligosaccharide lipid A  (cytosol)

8. glucosyltransferase II (LPS core synthesis)
   UDP-glucose + galactosyl-glucosyl-inner core oligosaccharide lipid A -> UDP + glucosyl-galactosyl-glucosyl-inner core oligosaccharide lipid A  (cytosol)

9. glucosyltransferase III (LPS core synthesis)
   UDP-glucose + glucosyl-galactosyl-glucosyl-inner core oligosaccharide lipid A -> UDP + glucosyl-glucosyl-galactosyl-glucosyl-inner core oligosaccharide lipid A  (cytosol)

10. heptosyltransferase IV (LPS core synthesis)
   ADP-L-glycero-D-manno-heptose + glucosyl-glucosyl-galactosyl-glucosyl-inner core oligosaccharide lipid A -> ADP + core oligosaccharide lipid A  (cytosol)